Path2Models BMID000000141496: Aflatoxin biosynthesis
Organism: Leadbetterella byssophila (strain DSM 17132 / KACC 11308 / 4M15)
1 reaction and 5 genes.
The model assigns no subsystems; reactions are grouped by the KEGG pathway of their KEGG reaction, so a group may be only a fragment of its pathway. Arrows are two-way because the pipeline did not curate directions.

- H(+) + malonyl-CoA(5-) + ADP + phosphate ⇌ acetyl-CoA(4-) + ATP + bicarbonate in the intracellular. Acetyl-CoA:carbon-dioxide ligase (ADP-forming) (EC 6.4.1.2), encoded by Lbys_0311 or Lbys_1689 or Lbys_1690 or Lbys_1915 or Lbys_2572.